The Consensus Genome-Scale Metabolic Model of Yeast (hongzhonglu/digital_cell_course): Complex alcohol metabolism
Organism: Saccharomyces cerevisiae S288C
13 reactions and 12 genes.

reaction | equation | compartment | EC | gene rule | PMID
3-methyl-2-oxobutanoate decarboxylase | 3-methyl-2-oxobutanoate + H+ -> CO2 + isobutyraldehyde | cytoplasm | 4.1.1.-, 4.1.1.1, 4.1.1.43, 4.1.1.74 | PDC6 [YGR087C] or PDC1 [YLR044C] or PDC5 [YLR134W] | 12902239
aldehyde dehydrogenase (isobutyl alcohol, NAD) | H+ + isobutyraldehyde + NADH -> isobutanol + NAD | cytoplasm | 1.1.1.-, 1.1.1.1, 1.1.1.284 | ADH5 [YBR145W] or SFA1 [YDL168W] or ADH1 [YOL086C] | 12702265
alcohol acetyltransferase (isobutyl alcohol) | acetyl-CoA + isobutanol -> CoA + isobutyl acetate | cytoplasm | 2.3.1.84 | ATF2 [YGR177C] or ATF1 [YOR377W] | 12957907
aldehyde dehydrogenase (isobutyl alcohol, NADP) | H+ + isobutyraldehyde + NADPH -> isobutanol + NADP(+) | cytoplasm | 1.1.1.2 | ADH7 [YCR105W] or ADH6 [YMR318C] | 11742541, 12423374
3-methyl-2-oxopentanoate decarboxylase | (S)-3-methyl-2-oxopentanoate + H+ -> 2-methylbutanal + CO2 | cytoplasm | 4.1.1.-, 4.1.1.1, 4.1.1.43, 4.1.1.74 | THI3 [YDL080C] or PDC6 [YGR087C] or PDC1 [YLR044C] or PDC5 [YLR134W] | 12902239
aldehyde dehydrogenase (2-methylbutanol, NAD) | 2-methylbutanal + H+ + NADH -> 2-methylbutanol + NAD | cytoplasm | 1.1.1.-, 1.1.1.1, 1.1.1.284 | ADH5 [YBR145W] or SFA1 [YDL168W] or ADH1 [YOL086C] | 12702265
alcohol acetyltransferase (2-methylbutanol) | 2-methylbutanol + acetyl-CoA -> 2-methylbutyl acetate + CoA | cytoplasm | 2.3.1.84 | ATF2 [YGR177C] or ATF1 [YOR377W] | 12957907
aldehyde dehydrogenase (2-methylbutanol, NADP) | 2-methylbutanal + H+ + NADPH -> 2-methylbutanol + NADP(+) | cytoplasm | 1.1.1.-, 1.1.1.2 | ADH7 [YCR105W] or YPR1 [YDR368W] or ADH6 [YMR318C] | 12210903, 12423374
alcohol acetyltransferase (ethanol) | acetyl-CoA + ethanol -> CoA + ethyl acetate | cytoplasm | 2.3.1.84 | ATF2 [YGR177C] or ATF1 [YOR377W] | 12957907
alcohol acetyltransferase (phenylethanol alcohol) | 2-phenylethanol + acetyl-CoA -> CoA + phenethyl acetate | cytoplasm | 2.3.1.84 | ATF2 [YGR177C] or ATF1 [YOR377W] | 12957907
aldehyde dehydrogenase (isoamyl alcohol, NAD) | 3-methylbutanal + H+ + NADH -> isoamylol + NAD | cytoplasm | 1.1.1.-, 1.1.1.1, 1.1.1.284 | ADH5 [YBR145W] or SFA1 [YDL168W] or ADH1 [YOL086C] | 12702265
alcohol acetyltransferase (isoamyl alcohol) | acetyl-CoA + isoamylol -> CoA + isoamyl acetate | cytoplasm | 2.3.1.84 | ATF2 [YGR177C] or ATF1 [YOR377W] | 12957907
aldehyde dehydrogenase (isoamyl alcohol, NADP) | 3-methylbutanal + H+ + NADPH -> isoamylol + NADP(+) | cytoplasm | 1.1.1.2 | ADH7 [YCR105W] or ADH6 [YMR318C] | 11742541, 12423374

Genes: PDC6, PDC1, PDC5, THI3, ATF2, ATF1, ADH5, SFA1, ADH1, ADH7, YPR1, ADH6